One subsystem of iJB785 (BioModels BIOMD0000001083), a genome-scale metabolic model of an unnamed organism: 22 reactions and 22 genes.
The model assigns no subsystems; reactions are grouped by the KEGG pathway of their KEGG reaction, so a group may be only a fragment of its pathway.

1. Adenosylmethionine decarboxylase, EC 4.1.1.50
   S-Adenosyl-L-methionine + H+ => S-Adenosylmethioninamine + CO2  (cytosol)
   Genes: SYNPCC7942_RS10365 or SYNPCC7942_RS11425

2. Spermine synthase, EC 2.5.1.22, 2.5.1.16
   S-Adenosylmethioninamine + Spermidine => 5-Methylthioadenosine + H+ + Spermine  (cytosol)
   Genes: SYNPCC7942_RS03225

3. Spermidine synthase, EC 2.5.1.16
   S-Adenosylmethioninamine + Putrescine => 5-Methylthioadenosine + H+ + Spermidine  (cytosol)
   Genes: SYNPCC7942_RS03225

4. Acetylornithine transaminase, EC 2.6.1.11
   N2-Acetyl-L-ornithine + 2-Oxoglutarate <=> N-Acetyl-L-glutamate 5-semialdehyde + L-Glutamate  (cytosol)
   Genes: SYNPCC7942_RS04850

5. N-acetyl-g-glutamyl-phosphate reductase, EC 1.2.1.38
   N-Acetyl-L-glutamate 5-semialdehyde + NADP+ + Phosphate <=> N-Acetyl-L-glutamyl 5-phosphate + H+ + NADPH  (cytosol)
   Genes: SYNPCC7942_RS07330

6. Ornithine transaminase, EC 2.6.1.13
   2-Oxoglutarate + Ornithine <=> L-Glutamate 5-semialdehyde + L-Glutamate  (cytosol)
   Genes: None [Synpcc7942_0034]

7. L-glutamate 5-semialdehyde dehydratase (spontaneous)
   L-Glutamate 5-semialdehyde <=> 1-Pyrroline-5-carboxylate + H2O + H+  (cytosol)

8. Pyrroline-5-carboxylate reductase, EC 1.5.1.2
   1-Pyrroline-5-carboxylate + 2 H+ + NADPH => NADP+ + L-Proline  (cytosol)
   Genes: SYNPCC7942_RS10440

9. Prolyl 4-hydroxylase, EC 1.14.11.2
   2-Oxoglutarate + O2 + L-Proline => Trans 4 Hydroxy L proline + CO2 + Succinate  (cytosol)
   Genes: SYNPCC7942_RS12600

10. Ornithine transacetylase, EC 2.3.1.35
   N2-Acetyl-L-ornithine + L-Glutamate => N-Acetyl-L-glutamate + Ornithine  (cytosol)
   Genes: SYNPCC7942_RS09615

11. Acetylglutamate kinase, EC 2.7.2.8
   N-Acetyl-L-glutamate + ATP => N-Acetyl-L-glutamyl 5-phosphate + ADP  (cytosol)
   Genes: SYNPCC7942_RS07645

12. Ornithine Decarboxylase, EC 4.1.1.17
   H+ + Ornithine => CO2 + Putrescine  (cytosol)
   Genes: SYNPCC7942_RS03625

13. Acetylornithine deacetylase, EC 3.5.1.16, 3.5.1.14
   N2-Acetyl-L-ornithine + H2O <=> Acetate + Ornithine  (cytosol)
   Genes: SYNPCC7942_RS01305 or None [Synpcc7942_1971]

14. Ornithine carbamoyltransferase, EC 2.1.3.3
   Carbamoyl phosphate + Ornithine <=> L-Citrulline + H+ + Phosphate  (cytosol)
   Genes: SYNPCC7942_RS12760

15. Argininosuccinate synthase, EC 6.3.4.5
   L-Aspartate + ATP + L-Citrulline => AMP + N(omega)-(L-Arginino)succinate + H+ + Diphosphate  (cytosol)
   Genes: SYNPCC7942_RS00045

16. Argininosuccinate lyase, EC 4.3.2.1
   N(omega)-(L-Arginino)succinate => L-Arginine + Fumarate  (cytosol)
   Genes: SYNPCC7942_RS12575

17. Arginine decarboxylase, EC 4.1.1.19
   L-Arginine + H+ => Agmatine + CO2  (cytosol)
   Genes: SYNPCC7942_RS05325

18. Glutamate 5-kinase, EC 2.7.2.11
   ATP + L-Glutamate => ADP + L-Glutamate 5-phosphate  (cytosol)
   Genes: SYNPCC7942_RS11160

19. Glutamate-5-semialdehyde dehydrogenase, EC 1.2.1.41
   L-Glutamate 5-phosphate + H+ + NADPH => L-Glutamate 5-semialdehyde + NADP+ + Phosphate  (cytosol)
   Genes: SYNPCC7942_RS11385 or SYNPCC7942_RS11510

20. N-acetylglutamate synthase, EC 2.3.1.1
   Acetyl-CoA + L-Glutamate => N-Acetyl-L-glutamate + CoA + H+  (cytosol)
   Genes: SYNPCC7942_RS09615

21. Glutamine synthetase, EC 6.3.1.2
   ATP + L-Glutamate + Ammonium => ADP + L-Glutamine + H+ + Phosphate  (cytosol)
   Genes: SYNPCC7942_RS00860 or SYNPCC7942_RS11670 or SYNPCC7942_RS10955

22. L hydroxyproline reductase  NADP, EC 1.5.1.2, 1.5.1.12
   L 1 Pyrroline 3 hydroxy 5 carboxylate + 2 H+ + NADPH => Trans 4 Hydroxy L proline + NADP+  (cytosol)
   Genes: SYNPCC7942_RS10440

Subsystem: Arginine and proline metabolism